GCA_025147325.1 (dienerlab/2026_strain_course): aerobic respiration I (cytochrome c)
Organism: an organism or community that the file does not name
21 reactions and 11 genes.

1. quinone reductase (rxn05747_c0), EC 7.1.1.2
   H+ + NADH + Menaquinone 7 -> NAD + mql7  (cytosol)
   Genes: CP102262_1_727

2. NADH:ubiquinone oxidoreductase (rxn06108_c0), EC 7.1.1.2
   H+ + NADH + Q -> NAD + QH2  (cytosol)
   Genes: (CP102262_1_2629 and CP102262_1_2630 and CP102262_1_2631 and CP102262_1_2633 and CP102262_1_2634 and CP102262_1_78 and CP102262_1_79 and CP102262_1_83 and CP102262_1_85) or CP102262_1_727

3. NADH dehydrogenase (ubiquinone-8 & 3 protons) (periplasm) (rxn08972_c0), EC 7.1.1.2
   5 H+ [cytosol] + NADH [cytosol] + Ubiquinone-8 [cytosol] <-> NAD [cytosol] + 4 H+ [extracellular space] + Ubiquinol-8 [cytosol]
   Genes: CP102262_1_727

4. dihydronicotinamide adenine dinucleotide-coenzyme Q reductase (rxn08975_c0), EC 7.1.1.2
   H+ + NADH + Ubiquinone-8 -> NAD + Ubiquinol-8  (cytosol)
   Genes: CP102262_1_727

5. Complex I dehydrogenase (rxn09523_c0), EC 7.1.1.2
   H+ + NADH + Ubiquinone-6 -> NAD + Ubiquinol-6  (cytosol)
   Genes: CP102262_1_727

6. NADH dehydrogenase (menaquinone-7 & 4 protons) (rxn13727_c0), EC 7.1.1.2
   5 H+ [cytosol] + NADH [cytosol] + Menaquinone 7 [cytosol] -> NAD [cytosol] + 4 H+ [extracellular space] + mql7 [cytosol]
   Genes: CP102262_1_727

7. NADH dehydrogenase (methylmenaquinone7 & no proton) (rxn13728_c0), EC 7.1.1.2
   H+ + NADH + methylmenaquinone 7 -> NAD + methymenaquinol 7  (cytosol)
   Genes: CP102262_1_727

8. NADH dehydrogenase (methylmenaquinone-7 & 4 protons) (rxn13729_c0), EC 7.1.1.2
   5 H+ [cytosol] + NADH [cytosol] + methylmenaquinone 7 [cytosol] <-> NAD [cytosol] + 4 H+ [extracellular space] + methymenaquinol 7 [cytosol]
   Genes: CP102262_1_727

9. fumarate reductase (rxn08527_c0), EC 1.3.5.1
   Fumarate + Menaquinol 8 -> Succinate + Menaquinone 8  (cytosol)
   Genes: CP102262_1_667

10. fumarate reductase complex (i.e. FRD, involved in anaerobic respiration, repressed in aerobic respiration) (rxn09272_c0), EC 1.3.5.1
   Succinate + Ubiquinone-8 -> Fumarate + Ubiquinol-8  (cytosol)
   Genes: CP102262_1_667

11. fumarate reductase (rxn08528_c0), EC 1.3.5.1
   Fumarate + 2-Demethylmenaquinol 8 -> Succinate + 2-Demethylmenaquinone 8  (cytosol)
   Genes: CP102262_1_667

12. Succinic dehydrogenase (rxn09417_c0), EC 1.3.5.1
   Succinate + Ubiquinone-6 -> Fumarate + Ubiquinol-6  (cytosol)
   Genes: CP102262_1_667

13. fumarate reductase (rxn10619_c0), EC 1.3.5.1
   Fumarate + Menaquinol6 -> Succinate + Menaquinone6  (cytosol)
   Genes: CP102262_1_667

14. succinate dehydrogenase (menaquinol 7:0 proton) (rxn13706_c0), EC 1.3.5.1
   Fumarate [cytosol] + mql7 [extracellular space] <-> Succinate [cytosol] + Menaquinone 7 [extracellular space]
   Genes: CP102262_1_667

15. succinate dehydrogenase (methylmenaquinol 7: 0proton) (rxn13707_c0), EC 1.3.5.1
   Fumarate [cytosol] + methymenaquinol 7 [extracellular space] -> Succinate [cytosol] + methylmenaquinone 7 [extracellular space]
   Genes: CP102262_1_667

16. quinone reductase (rxn08976_c0), EC 7.1.1.2
   H+ + NADH + 2-Demethylmenaquinone 8 -> NAD + 2-Demethylmenaquinol 8  (cytosol)
   Genes: CP102262_1_727

17. NADH dehydrogenase (demethylmenaquinone-8 & 3 protons) (periplasm) (rxn08974_c0), EC 7.1.1.2
   NAD [cytosol] + 3 H+ [extracellular space] + 2-Demethylmenaquinol 8 [cytosol] -> 4 H+ [cytosol] + NADH [cytosol] + 2-Demethylmenaquinone 8 [cytosol]
   Genes: CP102262_1_727

18. NADH dehydrogenase (demethylmenaquinone-8 & 2.8 protons) (rxn10124_c0), EC 7.1.1.2
   3.8 H+ [cytosol] + NADH [cytosol] + 2-Demethylmenaquinone 8 [cytosol] -> NAD [cytosol] + 2.8 H+ [extracellular space] + 2-Demethylmenaquinol 8 [cytosol]
   Genes: CP102262_1_727

19. NADH dehydrogenase (menaquinone-8 & 0 protons) (rxn08971_c0), EC 7.1.1.2
   H+ + NADH + Menaquinone 8 -> NAD + Menaquinol 8  (cytosol)
   Genes: CP102262_1_727

20. NADH dehydrogenase (menaquinone-8 & 3 protons) (periplasm) (rxn08973_c0), EC 7.1.1.2
   NAD [cytosol] + 3 H+ [extracellular space] + Menaquinol 8 [cytosol] -> 4 H+ [cytosol] + NADH [cytosol] + Menaquinone 8 [cytosol]
   Genes: CP102262_1_727

21. NADH dehydrogenase (menaquinone-8 & 2 protons) (rxn10123_c0), EC 7.1.1.2
   3 H+ [cytosol] + NADH [cytosol] + Menaquinone 8 [cytosol] -> NAD [cytosol] + 2 H+ [extracellular space] + Menaquinol 8 [cytosol]
   Genes: CP102262_1_727

Genes: CP102262_1_727, CP102262_1_2629, CP102262_1_2630, CP102262_1_2631, CP102262_1_2633, CP102262_1_2634, CP102262_1_78, CP102262_1_79, CP102262_1_83, CP102262_1_85, CP102262_1_667